Cardiolipin Biosynthesis CL(18:2(9Z,12Z)/18:0/22:6(4Z,7Z,10Z,13Z,16Z,19Z)/18:1(9Z)) (SMP0657268)

Organism: Rattus norvegicus
Category: Metabolite Pathway / Metabolic
Propagated by homology from SMP02173

Description:
Cardiolipin (CL) is an important component of the inner mitochondrial membrane where it constitutes about 20% of the total lipid composition. It is essential for the optimal function of numerous enzymes that are involved in mitochondrial energy metabolism (Wikipedia). Cardiolipin biosynthesis occurs mainly in the mitochondria, but there also exists an alternative synthesis route for CDP-diacylglycerol that takes place in the endoplasmic reticulum. This second route may supplement this pathway. All membrane-localized enzymes are coloured dark green in the image. First, dihydroxyacetone phosphate (or glycerone phosphate) from glycolysis is used by the cytosolic enzyme glycerol-3-phosphate dehydrogenase [NAD(+)] to synthesize sn-glycerol 3-phosphate. Second, the mitochondrial outer membrane enzyme glycerol-3-phosphate acyltransferase esterifies an acyl-group to the sn-1 position of sn-glycerol 3-phosphate to form 1-acyl-sn-glycerol 3-phosphate (lysophosphatidic acid or LPA). Third, the enzyme 1-acyl-sn-glycerol-3-phosphate acyltransferase converts LPA into phosphatidic acid (PA or 1,2-diacyl-sn-glycerol 3-phosphate) by esterifying an acyl-group to the sn-2 position of the glycerol backbone. PA is then transferred to the inner mitochondrial membrane to continue cardiolipin synthesis. Fourth, magnesium-dependent phosphatidate cytidylyltransferase catalyzes the conversion of PA into CDP-diacylglycerol. Fifth, CDP-diacylglycerol--glycerol-3-phosphate 3-phosphatidyltransferase synthesizes phosphatidylglycerophosphate (PGP). Sixth, phosphatidylglycerophosphatase and protein-tyrosine phosphatase dephosphorylates PGP to form phosphatidylglycerol (PG). Last, cardiolipin synthase catalyzes the synthesis of cardiolipin by transferring a phosphatidyl group from a second CDP-diacylglycerol to PG. It requires a divalent metal cation cofactor.

References:
PMID 15057822, PMID 22673903, PMID 15489334, PMID 15632090